Pathway: Fatty acid metabolism - Acinetobacter sp. ASP199
KEGG pathway acaq01212
Organism: Acinetobacter sp. ASP199 (Prokaryotes > Bacteria > other Gammaproteobacteria > Acinetobacter)
Derived from the reference map by orthology, which does not show that the pathway is active here.
Only part of this genome's gene assignments is listed here.
Class: Pathway map

beta-Oxidation (module M00087, complete in this genome):
1. Palmitoyl-CoA => trans-Hexadec-2-enoyl-CoA. Palmitoyl-CoA + FAD <=> trans-Hexadec-2-enoyl-CoA + FADH2 (R01279, EC 1.3.99.-). Catalysed by acyl-CoA dehydrogenase: IHE35_04765.
2. trans-Hexadec-2-enoyl-CoA <=> (S)-3-Hydroxyhexadecanoyl-CoA. (S)-3-Hydroxyhexadecanoyl-CoA <=> trans-Hexadec-2-enoyl-CoA + H2O (R04738, EC 4.2.1.17). Catalysed by 3-hydroxyacyl-CoA dehydrogenase / enoyl-CoA hydratase / 3-hydroxybutyryl-CoA epimerase / enoyl-CoA isomerase: fadB (IHE35_01090).
3. (S)-3-Hydroxyhexadecanoyl-CoA <=> 3-Oxopalmitoyl-CoA. (S)-3-Hydroxyhexadecanoyl-CoA + NAD+ <=> 3-Oxopalmitoyl-CoA + NADH + H+ (R04737, EC 1.1.1.35). Catalysed by 3-hydroxyacyl-CoA dehydrogenase / enoyl-CoA hydratase / 3-hydroxybutyryl-CoA epimerase / enoyl-CoA isomerase: fadB.
4. 3-Oxopalmitoyl-CoA <=> Tetradecanoyl-CoA + Acetyl-CoA. Tetradecanoyl-CoA + Acetyl-CoA <=> CoA + 3-Oxopalmitoyl-CoA (R03991, EC 2.3.1.16). Catalysed by acetyl-CoA acyltransferase: fadA (IHE35_01085).
5. Tetradecanoyl-CoA => trans-Tetradec-2-enoyl-CoA. Tetradecanoyl-CoA + FAD <=> trans-Tetradec-2-enoyl-CoA + FADH2 (R03990, EC 1.3.99.-). Catalysed by acyl-CoA dehydrogenase: IHE35_04765.
6. trans-Tetradec-2-enoyl-CoA <=> (S)-3-Hydroxytetradecanoyl-CoA. (S)-3-Hydroxytetradecanoyl-CoA <=> trans-Tetradec-2-enoyl-CoA + H2O (R04740, EC 4.2.1.17). Catalysed by 3-hydroxyacyl-CoA dehydrogenase / enoyl-CoA hydratase / 3-hydroxybutyryl-CoA epimerase / enoyl-CoA isomerase: fadB.
7. (S)-3-Hydroxytetradecanoyl-CoA <=> 3-Oxotetradecanoyl-CoA. (S)-3-Hydroxytetradecanoyl-CoA + NAD+ <=> 3-Oxotetradecanoyl-CoA + NADH (R04739, EC 1.1.1.35). Catalysed by 3-hydroxyacyl-CoA dehydrogenase / enoyl-CoA hydratase / 3-hydroxybutyryl-CoA epimerase / enoyl-CoA isomerase: fadB.
8. 3-Oxotetradecanoyl-CoA <=> Lauroyl-CoA + Acetyl-CoA. Lauroyl-CoA + Acetyl-CoA <=> CoA + 3-Oxotetradecanoyl-CoA (R03858, EC 2.3.1.16). Catalysed by acetyl-CoA acyltransferase: fadA.
9. Lauroyl-CoA => 2-trans-Dodecenoyl-CoA. Lauroyl-CoA + FAD <=> 2-trans-Dodecenoyl-CoA + FADH2 (R03857, EC 1.3.99.-). Catalysed by acyl-CoA dehydrogenase: IHE35_04765.
10. 2-trans-Dodecenoyl-CoA <=> (S)-3-Hydroxydodecanoyl-CoA. (S)-3-Hydroxydodecanoyl-CoA <=> 2-trans-Dodecenoyl-CoA + H2O (R04170, EC 4.2.1.17). Catalysed by 3-hydroxyacyl-CoA dehydrogenase / enoyl-CoA hydratase / 3-hydroxybutyryl-CoA epimerase / enoyl-CoA isomerase: fadB.
11. (S)-3-Hydroxydodecanoyl-CoA <=> 3-Oxododecanoyl-CoA. (S)-3-Hydroxydodecanoyl-CoA + NAD+ <=> 3-Oxododecanoyl-CoA + NADH + H+ (R04741, EC 1.1.1.35). Catalysed by 3-hydroxyacyl-CoA dehydrogenase / enoyl-CoA hydratase / 3-hydroxybutyryl-CoA epimerase / enoyl-CoA isomerase: fadB.
12. 3-Oxododecanoyl-CoA <=> Decanoyl-CoA + Acetyl-CoA. Decanoyl-CoA + Acetyl-CoA <=> CoA + 3-Oxododecanoyl-CoA (R04742, EC 2.3.1.16). Catalysed by acetyl-CoA acyltransferase: fadA.
13. Decanoyl-CoA => trans-Dec-2-enoyl-CoA. Decanoyl-CoA + FAD <=> trans-Dec-2-enoyl-CoA + FADH2 (R04754, EC 1.3.99.-). Catalysed by acyl-CoA dehydrogenase: IHE35_04765.
14. trans-Dec-2-enoyl-CoA <=> (S)-Hydroxydecanoyl-CoA. (S)-Hydroxydecanoyl-CoA <=> trans-Dec-2-enoyl-CoA + H2O (R04744, EC 4.2.1.17). Catalysed by 3-hydroxyacyl-CoA dehydrogenase / enoyl-CoA hydratase / 3-hydroxybutyryl-CoA epimerase / enoyl-CoA isomerase: fadB.
15. (S)-Hydroxydecanoyl-CoA <=> 3-Oxodecanoyl-CoA. Reaction R04743.
16. 3-Oxodecanoyl-CoA <=> Octanoyl-CoA + Acetyl-CoA. Octanoyl-CoA + Acetyl-CoA <=> CoA + 3-Oxodecanoyl-CoA (R03778, EC 2.3.1.16). Catalysed by acetyl-CoA acyltransferase: fadA.
17. Octanoyl-CoA => trans-Oct-2-enoyl-CoA. Octanoyl-CoA + FAD <=> trans-Oct-2-enoyl-CoA + FADH2 (R03777, EC 1.3.99.-). Catalysed by acyl-CoA dehydrogenase: IHE35_04765.
18. trans-Oct-2-enoyl-CoA <=> (S)-3-Hydroxyoctanoyl-CoA. (S)-3-Hydroxyoctanoyl-CoA <=> trans-Oct-2-enoyl-CoA + H2O (R04746, EC 4.2.1.17). Catalysed by 3-hydroxyacyl-CoA dehydrogenase / enoyl-CoA hydratase / 3-hydroxybutyryl-CoA epimerase / enoyl-CoA isomerase: fadB.
19. (S)-3-Hydroxyoctanoyl-CoA <=> 3-Oxooctanoyl-CoA. (S)-3-Hydroxyoctanoyl-CoA + NAD+ <=> 3-Oxooctanoyl-CoA + NADH + H+ (R04745, EC 1.1.1.35). Catalysed by 3-hydroxyacyl-CoA dehydrogenase / enoyl-CoA hydratase / 3-hydroxybutyryl-CoA epimerase / enoyl-CoA isomerase: fadB.
20. 3-Oxooctanoyl-CoA <=> Hexanoyl-CoA + Acetyl-CoA. Hexanoyl-CoA + Acetyl-CoA <=> CoA + 3-Oxooctanoyl-CoA (R04747, EC 2.3.1.16). Catalysed by acetyl-CoA acyltransferase: fadA.
21. Hexanoyl-CoA => trans-Hex-2-enoyl-CoA. Hexanoyl-CoA + FAD <=> trans-Hex-2-enoyl-CoA + FADH2 (R04751, EC 1.3.99.-). Catalysed by acyl-CoA dehydrogenase: IHE35_04765.
22. trans-Hex-2-enoyl-CoA <=> (S)-Hydroxyhexanoyl-CoA. (S)-Hydroxyhexanoyl-CoA <=> trans-Hex-2-enoyl-CoA + H2O (R04749, EC 4.2.1.17). Catalysed by 3-hydroxyacyl-CoA dehydrogenase / enoyl-CoA hydratase / 3-hydroxybutyryl-CoA epimerase / enoyl-CoA isomerase: fadB.
23. (S)-Hydroxyhexanoyl-CoA <=> 3-Oxohexanoyl-CoA. (S)-Hydroxyhexanoyl-CoA + NAD+ <=> 3-Oxohexanoyl-CoA + NADH + H+ (R04748, EC 1.1.1.35). Catalysed by 3-hydroxyacyl-CoA dehydrogenase / enoyl-CoA hydratase / 3-hydroxybutyryl-CoA epimerase / enoyl-CoA isomerase: fadB.
24. 3-Oxohexanoyl-CoA <=> Butanoyl-CoA + Acetyl-CoA. Acetyl-CoA + Butanoyl-CoA <=> CoA + 3-Oxohexanoyl-CoA (R01177, EC 2.3.1.16). Catalysed by acetyl-CoA acyltransferase: fadA.
25. Butanoyl-CoA <=> Crotonoyl-CoA. Butanoyl-CoA + FAD <=> FADH2 + Crotonoyl-CoA (R01175, EC 1.3.99.-). Catalysed by acyl-CoA dehydrogenase: IHE35_04765.
26. Crotonoyl-CoA <=> (S)-3-Hydroxybutanoyl-CoA. (S)-3-Hydroxybutanoyl-CoA <=> Crotonoyl-CoA + H2O (R03026, EC 4.2.1.17). Catalysed by 3-hydroxyacyl-CoA dehydrogenase / enoyl-CoA hydratase / 3-hydroxybutyryl-CoA epimerase / enoyl-CoA isomerase: fadB.
27. (S)-3-Hydroxybutanoyl-CoA <=> Acetoacetyl-CoA. (S)-3-Hydroxybutanoyl-CoA + NAD+ <=> Acetoacetyl-CoA + NADH + H+ (R01975, EC 1.1.1.35). Catalysed by 3-hydroxyacyl-CoA dehydrogenase / enoyl-CoA hydratase / 3-hydroxybutyryl-CoA epimerase / enoyl-CoA isomerase: fadB.
28. Acetoacetyl-CoA <=> Acetyl-CoA. 2 Acetyl-CoA <=> CoA + Acetoacetyl-CoA (R00238, EC 2.3.1.16). Catalysed by acetyl-CoA acyltransferase: fadA.

Further reactions:
Acetyl-[acyl-carrier protein] + Malonyl-[acyl-carrier protein] => Acetoacetyl-[acp]. Acetyl-[acyl-carrier protein] + Malonyl-[acyl-carrier protein] <=> Acetoacetyl-[acp] + CO2 + Acyl-carrier protein (R04355, EC 2.3.1.41). Catalysed by 3-oxoacyl-[acyl-carrier-protein] synthase I: IHE35_03190.
Butyryl-[acp] + Malonyl-[acyl-carrier protein] => 3-Oxohexanoyl-[acp]. Butyryl-[acp] + Malonyl-[acyl-carrier protein] <=> 3-Oxohexanoyl-[acp] + CO2 + Acyl-carrier protein (R04952, EC 2.3.1.41). Catalysed by 3-oxoacyl-[acyl-carrier-protein] synthase I: IHE35_03190.
Hexanoyl-[acp] + Malonyl-[acyl-carrier protein] => 3-Oxooctanoyl-[acp]. Hexanoyl-[acp] + Malonyl-[acyl-carrier protein] <=> 3-Oxooctanoyl-[acp] + CO2 + Acyl-carrier protein (R04957, EC 2.3.1.41). Catalysed by 3-oxoacyl-[acyl-carrier-protein] synthase I: IHE35_03190.
Octanoyl-[acp] + Malonyl-[acyl-carrier protein] => 3-Oxodecanoyl-[acp]. Octanoyl-[acp] + Malonyl-[acyl-carrier protein] <=> 3-Oxodecanoyl-[acp] + CO2 + Acyl-carrier protein (R04960, EC 2.3.1.41). Catalysed by 3-oxoacyl-[acyl-carrier-protein] synthase I: IHE35_03190.
Decanoyl-[acp] + Malonyl-[acyl-carrier protein] => 3-Oxododecanoyl-[acp]. Decanoyl-[acp] + Malonyl-[acyl-carrier protein] <=> 3-Oxododecanoyl-[acp] + CO2 + Acyl-carrier protein (R04963, EC 2.3.1.41). Catalysed by 3-oxoacyl-[acyl-carrier-protein] synthase I: IHE35_03190.
Dodecanoyl-[acyl-carrier protein] + Malonyl-[acyl-carrier protein] => 3-Oxotetradecanoyl-[acp]. Dodecanoyl-[acyl-carrier protein] + Malonyl-[acyl-carrier protein] <=> 3-Oxotetradecanoyl-[acp] + CO2 + Acyl-carrier protein (R04726, EC 2.3.1.41). Catalysed by 3-oxoacyl-[acyl-carrier-protein] synthase I: IHE35_03190.
Tetradecanoyl-[acp] + Malonyl-[acyl-carrier protein] => 3-Oxohexadecanoyl-[acp]. Tetradecanoyl-[acp] + Malonyl-[acyl-carrier protein] <=> 3-Oxohexadecanoyl-[acp] + CO2 + Acyl-carrier protein (R04968, EC 2.3.1.41). Catalysed by 3-oxoacyl-[acyl-carrier-protein] synthase I: IHE35_03190.
Acetyl-CoA => Malonyl-CoA. ATP + Acetyl-CoA + HCO3- <=> ADP + Orthophosphate + Malonyl-CoA (R00742, EC 6.4.1.2). Catalysed by acetyl-CoA carboxylase, biotin carboxylase subunit: accC (IHE35_06415); acetyl-CoA carboxylase biotin carboxyl carrier protein: accB (IHE35_06420).
Hexadecanoyl-[acp] => 3-Oxostearoyl-[acp]. Hexadecanoyl-[acp] + Malonyl-[acyl-carrier protein] <=> 3-Oxostearoyl-[acp] + Acyl-carrier protein + CO2 (R07762, EC 2.3.1.41). Catalysed by 3-oxoacyl-[acyl-carrier-protein] synthase I: IHE35_03190.

Modules complete in this genome:
beta-Oxidation (M00087)
